Cardiolipin Biosynthesis CL(10:0/12:0/17:0/24:0) (SMP0598409)

Organism: Rattus norvegicus
Category: Metabolite Pathway / Metabolic
Propagated by homology from SMP0176575

Description:
Cardiolipin (CL) is an important component of the inner mitochondrial membrane where it constitutes about 20% of the total lipid composition. It is essential for the optimal function of numerous enzymes that are involved in mitochondrial energy metabolism (Wikipedia). Cardiolipin biosynthesis occurs mainly in the mitochondria, but there also exists an alternative synthesis route for CDP-diacylglycerol that takes place in the endoplasmic reticulum. This second route may supplement this pathway. All membrane-localized enzymes are coloured dark green in the image. First, dihydroxyacetone phosphate (or glycerone phosphate) from glycolysis is used by the cytosolic enzyme glycerol-3-phosphate dehydrogenase [NAD(+)] to synthesize sn-glycerol 3-phosphate. Second, the mitochondrial outer membrane enzyme glycerol-3-phosphate acyltransferase esterifies an acyl-group to the sn-1 position of sn-glycerol 3-phosphate to form 1-acyl-sn-glycerol 3-phosphate (lysophosphatidic acid or LPA). Third, the enzyme 1-acyl-sn-glycerol-3-phosphate acyltransferase converts LPA into phosphatidic acid (PA or 1,2-diacyl-sn-glycerol 3-phosphate) by esterifying an acyl-group to the sn-2 position of the glycerol backbone. PA is then transferred to the inner mitochondrial membrane to continue cardiolipin synthesis. Fourth, magnesium-dependent phosphatidate cytidylyltransferase catalyzes the conversion of PA into CDP-diacylglycerol. Fifth, CDP-diacylglycerol--glycerol-3-phosphate 3-phosphatidyltransferase synthesizes phosphatidylglycerophosphate (PGP). Sixth, phosphatidylglycerophosphatase and protein-tyrosine phosphatase dephosphorylates PGP to form phosphatidylglycerol (PG). Last, cardiolipin synthase catalyzes the synthesis of cardiolipin by transferring a phosphatidyl group from a second CDP-diacylglycerol to PG. It requires a divalent metal cation cofactor.

References:
PMID 15057822, PMID 22673903, PMID 15489334, PMID 15632090